Organism: Homo sapiens
Category: Metabolic

Description:
A triglyceride (TG, triacylglycerol, TAG, or triacylglyceride) is an ester derived from glycerol and three fatty acids. Triglycerides are the main constituents of body fat in humans and other animals, as well as vegetable fat. They are also present in the blood to enable the bidirectional transference of adipose fat and blood glucose from the liver, and are a major component of human skin oils. (Wikipedia) De novo biosynthesis of triglycerides is also known as the phosphatidic acid pathway, and it is mainly associated with the liver and adipose tissue. All membrane-localized enzymes are coloured dark green in the image. First, dihydroxyacetone phosphate (or glycerone phosphate) from glycolysis is used by the cytosolic enzyme glycerol-3-phosphate dehydrogenase [NAD(+)] to synthesize sn-glycerol 3-phosphate. Second, the mitochondrial outer membrane enzyme glycerol-3-phosphate acyltransferase esterifies an acyl-group to the sn-1 position of sn-glycerol 3-phosphate to form 1-acyl-sn-glycerol 3-phosphate (lysophosphatidic acid or LPA). The next three steps are localized to the endoplasmic reticulum membrane. The enzyme 1-acyl-sn-glycerol-3-phosphate acyltransferase converts LPA into phosphatidic acid (1,2-diacyl-sn-glycerol 3-phosphate) by esterifying an acyl-group to the sn-2 position of the glycerol backbone. Next, magnesium-dependent phosphatidate phosphatase catalyzes the conversion of phosphatidic acid into diacylglycerol. Last, the enzyme diacylglycerol O-acyltransferase synthesizes triacylglycerol from diacylglycerol and a fatty acyl-CoA.

Proteins:
Glycerol-3-phosphate acyltransferase 1, mitochondrial (GPAM, Q9HCL2); Glycerol-3-phosphate dehydrogenase [NAD(+)], cytoplasmic (GPD1, P21695); 1-acyl-sn-glycerol-3-phosphate acyltransferase alpha (AGPAT1, Q99943); Diacylglycerol O-acyltransferase 1 (DGAT1, O75907); Phosphatidate phosphatase LPIN1 (LPIN1, Q14693)

Metabolites:
Coenzyme A; DG(22:1(13Z)/20:0/0:0); Dihydroxyacetone phosphate; Eicosanoyl-CoA; Erucoyl-CoA; Glycerol 3-phosphate; Hydrogen Ion; LPA(22:1(13Z)/0:0); NAD; NADH; PA(22:1(13Z)/20:0); Phosphate; TG(22:1(13Z)/20:0/22:1(13Z)); Water

Reactions:
1. NADH + Dihydroxyacetone phosphate + Hydrogen Ion => NAD + Glycerol 3-phosphate; enzyme: Glycerol-3-phosphate dehydrogenase [NAD(+)], cytoplasmic (GPD1)
2. Glycerol 3-phosphate + Erucoyl-CoA => Coenzyme A + LPA(22:1(13Z)/0:0); enzyme: Glycerol-3-phosphate acyltransferase 1, mitochondrial (GPAM)
3. Eicosanoyl-CoA + LPA(22:1(13Z)/0:0) => Coenzyme A + PA(22:1(13Z)/20:0); enzyme: 1-acyl-sn-glycerol-3-phosphate acyltransferase alpha (AGPAT1)
4. Water + PA(22:1(13Z)/20:0) => DG(22:1(13Z)/20:0/0:0) + Phosphate; enzyme: Phosphatidate phosphatase LPIN1 (LPIN1)
5. DG(22:1(13Z)/20:0/0:0) + Erucoyl-CoA => Coenzyme A + TG(22:1(13Z)/20:0/22:1(13Z)); enzyme: Diacylglycerol O-acyltransferase 1 (DGAT1)

Linked pathways:
Glycolysis via Dihydroxyacetone phosphate

References:
PMID 18238778, PMID 21873652, PMID 16214399, PMID 8944226, PMID 24549054, PMID 7772607, PMID 14702039, PMID 17974005

Pathway: De Novo Triacylglycerol Biosynthesis TG(22:1(13Z)/20:0/22:1(13Z)) (SMP0023455, PW024330)